One subsystem of Xanthomonas_axonopodis_pv__manihotis_str__CIO151_SEED_model (davidoctaviobotero/Xpm_metabolic_model), a genome-scale metabolic model of Xanthomonas axonopodis: 7 reactions and 5 genes.
The model file names no subsystems; reactions are grouped by the subsystem or pathway that their identifiers have in BiGG, VMH, KEGG or MetaCyc, so a group may be only a fragment of its pathway.

1. UDP N acetylmuramoyl L alanyl D glutamate L lysine gamma ligase ADP forming, EC 6.3.2.7
   ATP + L-Lysine + UDP-N-acetylmuramoyl-L-alanyl-D-glutamate <-> ADP + Phosphate + H+ + UDP-N-acetylmuramoyl-L-alanyl-D-glutamyl-L-lysine  (cytosol_0)
   Genes: fig|1185660.4.peg.3239

2. Undecaprenyl-diphosphate phosphohydrolase, EC 3.6.1.27
   H2O + Bactoprenyl diphosphate -> Phosphate + 2 H+ + Undecaprenylphosphate  (cytosol_0)
   Genes: fig|1185660.4.peg.181

3. UDPMurAcoyl L Ala D gamma Glu L Lys D Ala D Ala undecaprenyl phosphate phospho N acetylmuramoyl pentapeptide transferase, EC 2.7.8.13
   Undecaprenylphosphate + UDPMurAc(oyl-L-Ala-D-gamma-Glu-L-Lys-D-Ala-D-Ala) <-> UMP + MurAc(oyl-L-Ala-D-gamma-Glu-L-Lys-D-Ala-D-Ala)-diphospho- undecaprenol  (cytosol_0)
   Genes: fig|1185660.4.peg.819

4. UDP N acetylmuramoyl L alanyl gamma D glutamyl meso 2 6 diaminopimeloyl D alanyl D alanine undecaprenyl phosphate phospho N acetylmuramoyl pentapeptide transferase, EC 2.7.8.13
   Undecaprenylphosphate + UDP-N-acetylmuramoyl-L-alanyl-D-glutamyl-6-carboxy-L-lysyl-D-alanyl- D-alanine <-> UMP + Undecaprenyl-diphospho-N-acetylmuramoyl-L-alanyl-D-glutamyl-meso-2-6-diaminopimeloyl-D-alanyl-D-alanine  (cytosol_0)
   Genes: fig|1185660.4.peg.819

5. UDP N acetyl D glucosamine undecaprenyl diphospho N acetylmuramoyl L alanyl gamma D glutamyl meso 2 6 diaminopimeloyl D alanyl D alanine 4 beta N acetylglucosaminlytransferase, EC 2.4.1.227
   UDP-N-acetylglucosamine + Undecaprenyl-diphospho-N-acetylmuramoyl-L-alanyl-D-glutamyl-meso-2-6-diaminopimeloyl-D-alanyl-D-alanine <-> UDP + Undecaprenyl-diphospho-N-acetylmuramoyl--N-acetylglucosamine-L-ala-D-glu-meso-2-6-diaminopimeloyl-D-ala-D-ala  (cytosol_0)
   Genes: fig|1185660.4.peg.820

6. UDP N acetyl D glucosamine N acetyl alpha D muramyloyl L Ala gamma D Glu L Lys D Ala D Ala diphosphoundecaprenol 4 beta N acetylglucosaminlytransferase, EC 2.4.1.227
   UDP-N-acetylglucosamine + MurAc(oyl-L-Ala-D-gamma-Glu-L-Lys-D-Ala-D-Ala)-diphospho- undecaprenol <-> UDP + Undecaprenyl-diphospho-N-acetylmuramoyl-(N-acetylglucosamine)-L-alanyl-gamma-D-glutamyl-L-lysyl-D-alanyl-D-alanine  (cytosol_0)
   Genes: fig|1185660.4.peg.820

7. Undecaprenyl diphospho N acetylmuramoyl N acetylglucosamine L alanyl gamma D glutamyl L lysyl D alanyl D alanine ammonia ligase ADP forming, EC 6.3.5.-
   ATP + NH3 + Undecaprenyl-diphospho-N-acetylmuramoyl-(N-acetylglucosamine)-L-alanyl-gamma-D-glutamyl-L-lysyl-D-alanyl-D-alanine -> ADP + Phosphate + H+ + Undecaprenyl-diphospho-N-acetylmuramoyl-(N-acetylglucosamine)-L-alanyl-D-isoglutaminyl-L-lysyl-D-alanyl-D-alanine  (cytosol_0)
   Genes: fig|1185660.4.peg.182

Subsystem: Peptidoglycan biosynthesis